One subsystem of Burkholderia cepacia R1808 SEED model (ModelSEED/ProjectNotebooks), a genome-scale metabolic model of Burkholderia cepacia: 33 reactions and 13 genes.

1. (3R)-3-Hydroxybutanoyl-[acyl-carrier-protein] hydro-lyase, EC 2.3.1.85
   (R)-3-Hydroxydecanoyl-[acyl-carrier protein] <=> H2O + (2E)-Decenoyl-[acp]  (cytosol)
   Genes: peg.5729

2. Decanoyl-[acyl-carrier protein]:malonyl-CoA, EC 1.3.1.9
   NADH + H+ + (2E)-Decenoyl-[acp] => NAD + Decanoyl-ACP  (cytosol)
   Genes: peg.5512

3. Decanoyl-[acyl-carrier protein]:malonyl-[acyl-carrier-protein], EC 2.3.1.41
   H+ + Decanoyl-ACP + Malonyl-acyl-carrierprotein- => CO2 + 3-oxododecanoyl-acp + ACP  (cytosol)
   Genes: (peg.2421 and peg.4652) or (peg.4652 and peg.4656)

4. (3R)-3-Hydroxydodecanoyl-[acyl-carrier-protein]:NADP+ oxidoreductase, EC 1.1.1.100
   NADP + D-3-Hydroxydodecanoyl-[acp] <=> NADPH + H+ + 3-oxododecanoyl-acp  (cytosol)
   Genes: peg.4654

5. acetyl-CoA:[acyl-carrier-protein] S-acetyltransferase, EC 2.3.1.38
   Acetyl-CoA + ACP <=> CoA + Acetyl-ACP  (cytosol)
   Genes: (peg.2421 and peg.4652) or (peg.4652 and peg.4656)

6. Acyl-[acyl-carrier-protein]:malonyl-[acyl-carrier-protein], EC 2.3.1.41
   H+ + Malonyl-acyl-carrierprotein- + Acetyl-ACP => CO2 + Acetoacetyl-ACP + ACP  (cytosol)
   Genes: (peg.2421 and peg.4652) or (peg.4652 and peg.4656)

7. (3R)-3-Hydroxybutanoyl-[acyl-carrier protein]:NADP+ oxidoreductase, EC 1.1.1.100
   NADP + (R)-3-Hydroxybutanoyl-[acyl-carrier protein] <=> NADPH + H+ + Acetoacetyl-ACP  (cytosol)
   Genes: peg.4654

8. CoA:apo-[acyl-carrier-protein] pantetheinephosphotransferase, EC 2.7.8.7
   CoA + apo-ACP <=> Adenosine 3-5-bisphosphate + ACP  (cytosol)
   Genes: peg.4670

9. malonyl-ACP:[acyl-carrier-protein] transferase, EC 2.3.1.0
   Malonyl-CoA + ACP <=> CoA + Malonyl-acyl-carrierprotein-  (cytosol)
   Genes: peg.4653

10. butyryl-[acyl-carrier protein]:malonyl-[acyl-carrier-protein], EC 2.3.1.41
   H+ + Butyryl-ACP + Malonyl-acyl-carrierprotein- => CO2 + 3-Oxohexanoyl-[acp] + ACP  (cytosol)
   Genes: (peg.2421 and peg.4652) or (peg.4652 and peg.4656)

11. (3R)-3-Hydroxyhexanoyl-[acyl-carrier-protein]:NADP+ oxidoreductase, EC 1.1.1.100
   NADP + D-3-Hydroxyhexanoyl-[acp] <=> NADPH + H+ + 3-Oxohexanoyl-[acp]  (cytosol)
   Genes: peg.4654

12. Tetradecanoyl-[acyl-carrier protein]:malonyl-[acyl-carrier-protein], EC 2.3.1.41
   H+ + Myristoyl-ACP + Malonyl-acyl-carrierprotein- => CO2 + 3-oxohexadecanoyl-acp + ACP  (cytosol)
   Genes: (peg.2421 and peg.4652) or (peg.4652 and peg.4656)

13. (3R)-3-Hydroxypalmitoyl-[acyl-carrier-protein]:NADP+ oxidoreductase, EC 1.1.1.100
   NADP + R-3-hydroxypalmitoyl-acyl-carrierprotein- <=> NADPH + H+ + 3-oxohexadecanoyl-acp  (cytosol)
   Genes: peg.4654

14. hexanoyl-[acyl-carrier protein]:malonyl-[acyl-carrier-protein], EC 2.3.1.41
   H+ + Hexanoyl-ACP + Malonyl-acyl-carrierprotein- => CO2 + 3-oxooctanoyl-acp + ACP  (cytosol)
   Genes: (peg.2421 and peg.4652) or (peg.4652 and peg.4656)

15. (3R)-3-Hydroxyoctanoyl-[acyl-carrier-protein]:NADP+ oxidoreductase, EC 1.1.1.100
   NADP + (R)-3-Hydroxyoctanoyl-[acyl-carrier protein] <=> NADPH + H+ + 3-oxooctanoyl-acp  (cytosol)
   Genes: peg.4654

16. dodecanoyl-[acyl-carrier-protein]:malonyl-[acyl-carrier-protein], EC 2.3.1.41
   H+ + Dodecanoyl-ACP + Malonyl-acyl-carrierprotein- => CO2 + 3-oxotetradecanoyl-acp + ACP  (cytosol)
   Genes: (peg.2421 and peg.4652) or (peg.4652 and peg.4656)

17. (3R)-3-Hydroxytetradecanoyl-[acyl-carrier-protein]:NADP+, EC 1.1.1.100
   NADP + HMA <=> NADPH + H+ + 3-oxotetradecanoyl-acp  (cytosol)
   Genes: peg.4654

18. Octanoyl-[acyl-carrier protein]:malonyl-[acyl-carrier-protein], EC 2.3.1.41
   H+ + Octanoyl-ACP + Malonyl-acyl-carrierprotein- => CO2 + 3-oxodecanoyl-acp + ACP  (cytosol)
   Genes: (peg.2421 and peg.4652) or (peg.4652 and peg.4656)

19. (3R)-3-Hydroxydecanoyl-[acyl-carrier-protein]:NADP+ oxidoreductase, EC 1.1.1.100
   NADP + (R)-3-Hydroxydecanoyl-[acyl-carrier protein] <=> NADPH + H+ + 3-oxodecanoyl-acp  (cytosol)
   Genes: peg.4654

20. (3R)-3-Hydroxybutanoyl-[acyl-carrier-protein] hydro-lyase, EC 2.3.1.85
   D-3-Hydroxyhexanoyl-[acp] <=> H2O + (2E)-Hexenoyl-[acp]  (cytosol)
   Genes: peg.5729

21. Hexanoyl-[acyl-carrier protein]:malonyl-CoA, EC 1.3.1.9
   NADH + H+ + (2E)-Hexenoyl-[acp] => NAD + Hexanoyl-ACP  (cytosol)
   Genes: peg.5512

22. (3R)-3-Hydroxypalmitoyl-[acyl-carrier-protein] hydro-lyase, EC 2.3.1.85
   HMA <=> H2O + (2E)-Tetradecenoyl-[acp]  (cytosol)
   Genes: peg.5729

23. Tetradecanoyl-[acyl-carrier protein]:malonyl-CoA, EC 1.3.1.9
   NADH + H+ + (2E)-Tetradecenoyl-[acp] => NAD + Myristoyl-ACP  (cytosol)
   Genes: peg.5512

24. (3R)-3-Hydroxybutanoyl-[acyl-carrier-protein] hydro-lyase, EC 2.3.1.85
   (R)-3-Hydroxyoctanoyl-[acyl-carrier protein] <=> H2O + (2E)-Octenoyl-[acp]  (cytosol)
   Genes: peg.5729

25. Octanoyl-[acyl-carrier protein]:malonyl-CoA, EC 1.3.1.9
   NADH + H+ + (2E)-Octenoyl-[acp] => NAD + Octanoyl-ACP  (cytosol)
   Genes: peg.5512

26. (3R)-3-Hydroxypalmitoyl-[acyl-carrier-protein] hydro-lyase, EC 2.3.1.85
   R-3-hydroxypalmitoyl-acyl-carrierprotein- <=> H2O + (2E)-Hexadecenoyl-[acp]  (cytosol)
   Genes: peg.5729

27. Hexadecanoyl-[acyl-carrier protein]:malonyl-CoA, EC 1.3.1.9
   NADH + H+ + (2E)-Hexadecenoyl-[acp] => NAD + hexadecanoyl-acp  (cytosol)
   Genes: peg.5512

28. (3R)-3-Hydroxybutanoyl-[acyl-carrier-protein] hydro-lyase, EC 4.2.1.58
   (R)-3-Hydroxybutanoyl-[acyl-carrier protein] <=> H2O + But-2-enoyl-[acyl-carrier protein]  (cytosol)
   Genes: peg.5729

29. Butyryl-[acyl-carrier protein]:malonyl-CoA, EC 1.3.1.9
   NADH + H+ + But-2-enoyl-[acyl-carrier protein] => NAD + Butyryl-ACP  (cytosol)
   Genes: peg.5512

30. (3R)-3-Hydroxybutanoyl-[acyl-carrier-protein] hydro-lyase, EC 2.3.1.85
   D-3-Hydroxydodecanoyl-[acp] <=> H2O + (2E)-Dodecenoyl-[acp]  (cytosol)
   Genes: peg.5729

31. Dodecanoyl-[acyl-carrier protein]:malonyl-CoA, EC 1.3.1.9
   NADH + H+ + (2E)-Dodecenoyl-[acp] => NAD + Dodecanoyl-ACP  (cytosol)
   Genes: peg.5512

32. Acetyl-CoA:carbon-dioxide ligase (ADP-forming), EC 6.4.1.2
   Acetyl-CoA + Carboxybiotin-carboxyl-carrier protein <=> Malonyl-CoA + Holo-[carboxylase]  (cytosol)
   Genes: peg.1841 and peg.2811

33. biotin-carboxyl-carrier-protein:carbon-dioxide ligase (ADP-forming), EC 6.3.4.14
   ATP + H2CO3 + Holo-[carboxylase] <=> ADP + Phosphate + H+ + Carboxybiotin-carboxyl-carrier protein  (cytosol)
   Genes: peg.3690 and peg.3691 and peg.4093

Genes: peg.5512, peg.5729, peg.4654, peg.2421, peg.4652, peg.4656, peg.1841, peg.2811, peg.4670, peg.3690, peg.3691, peg.4093, peg.4653

Subsystem: Fatty Acid Biosynthesis FASII